Model Exported from COBRA Toolbox (emilpaulitz/PCM): Oxidative phosphate pentose cycle
Organism: an organism or community that the file does not name
22 reactions and 10 genes.

reaction | equation | compartment | EC | gene rule | PMID
D-ribose-5-phosphate aldose-ketose-isomerase | D-Ribose 5-phosphate -> Ribulose 5-phosphate | chloroplast | 5.3.1.6 | ATws_4_3G13970 | -
D-ribose-5-phosphate aldose-ketose-isomerase (reversible) | Ribulose 5-phosphate -> D-Ribose 5-phosphate | chloroplast | 5.3.1.6 | ATws_4_3G13970 | -
D-sedoheptulose-7-phosphate:thiamin diphosphate glycolaldehydetransferase (reversible) | D-Ribose 5-phosphate + alpha,beta-Dihydroxyethyl-TPP -> ThPP, Thiamine pyrophosphate + 2 H+, proton + Sedoheptulose 7-phosphate | chloroplast | 2.2.1.1 | ATws_4_2G43830 | -
D-xylulose-5-phosphate:thiamin diphosphate glycolaldehydetransferase; | ThPP, Thiamine pyrophosphate + 2 H+, proton + Xylulose 5-phosphate -> Glyceraldehyde 3-phosphate + alpha,beta-Dihydroxyethyl-TPP | chloroplast | 2.2.1.1 | ATws_4_2G43830 | -
D-xylulose-5-phosphate:thiamin diphosphate glycolaldehydetransferase; (reversible) | Glyceraldehyde 3-phosphate + alpha,beta-Dihydroxyethyl-TPP -> ThPP, Thiamine pyrophosphate + 2 H+, proton + Xylulose 5-phosphate | chloroplast | 2.2.1.1 | ATws_4_2G43830 | -
D-xylulose-5-phosphate:thiamin diphosphate glycolaldehydetransferase; | ThPP, Thiamine pyrophosphate + 2 H+, proton + Xylulose 5-phosphate -> Glyceraldehyde 3-phosphate + alpha,beta-Dihydroxyethyl-TPP | chloroplast | 2.2.1.1 | ATws_4_3G55640 | -
D-xylulose-5-phosphate:thiamin diphosphate glycolaldehydetransferase; (reversible) | Glyceraldehyde 3-phosphate + alpha,beta-Dihydroxyethyl-TPP -> ThPP, Thiamine pyrophosphate + 2 H+, proton + Xylulose 5-phosphate | chloroplast | 2.2.1.1 | ATws_4_3G55640 | -
D-sedoheptulose-7-phosphate:thiamin diphosphate glycolaldehydetransferase | ThPP, Thiamine pyrophosphate + 2 H+, proton + Sedoheptulose 7-phosphate -> D-Ribose 5-phosphate + alpha,beta-Dihydroxyethyl-TPP | chloroplast | 2.2.1.1 | ATws_4_2G43830 | -
D-sedoheptulose-7-phosphate:thiamin diphosphate glycolaldehydetransferase (reversible) | D-Ribose 5-phosphate + alpha,beta-Dihydroxyethyl-TPP -> ThPP, Thiamine pyrophosphate + 2 H+, proton + Sedoheptulose 7-phosphate | chloroplast | 2.2.1.1 | ATws_4_3G55640 | -
D-sedoheptulose-7-phosphate:thiamin diphosphate glycolaldehydetransferase | ThPP, Thiamine pyrophosphate + 2 H+, proton + Sedoheptulose 7-phosphate -> D-Ribose 5-phosphate + alpha,beta-Dihydroxyethyl-TPP | chloroplast | 2.2.1.1 | ATws_4_3G55640 | -
alpha-D-Glucose 6-phosphate ketol-isomerase (reversible) | 2 H+, proton + beta-D-glucose 6-phosphate -> alpha-D-Glucose 6-phosphate | chloroplast | 5.3.1.9 | ATws_4_4G31790 | -
alpha-D-Glucose 6-phosphate ketol-isomerase | alpha-D-Glucose 6-phosphate -> 2 H+, proton + beta-D-glucose 6-phosphate | chloroplast | 5.3.1.9 | ATws_4_4G31790 | -
sedoheptulose-7-phosphate:D-glyceraldehyde-3-phosphate glyceronetransferase | 2 H+, proton + Glyceraldehyde 3-phosphate + Sedoheptulose 7-phosphate -> D-Fructose 6-phosphate + Erythrose 4-phosphate | chloroplast | 2.2.1.2 | ATws_4_5G21170 | -
alpha-D-Glucose 6-phosphate ketol-isomerase (reversible) | D-Fructose 6-phosphate -> alpha-D-Glucose 6-phosphate | chloroplast | 5.3.1.9 | ATws_4_4G31790 | -
alpha-D-Glucose 6-phosphate ketol-isomerase | alpha-D-Glucose 6-phosphate -> D-Fructose 6-phosphate | chloroplast | 5.3.1.9 | ATws_4_4G31790 | -
sedoheptulose-7-phosphate:D-glyceraldehyde-3-phosphate glyceronetransferase (reversible) | D-Fructose 6-phosphate + Erythrose 4-phosphate -> 2 H+, proton + Glyceraldehyde 3-phosphate + Sedoheptulose 7-phosphate | chloroplast | 2.2.1.2 | ATws_4_5G21170 | -
beta-D-glucose-6-phosphate:NADP+ 1-oxoreductase | NADP+ + beta-D-glucose 6-phosphate -> NADPH + H+, proton + Glucono-delta-lactone-6-phosphate | chloroplast | 1.1.1.49 | ATws_4_1G18330 | -
beta-D-glucose-6-phosphate:NADP+ 1-oxoreductase | NADP+ + beta-D-glucose 6-phosphate -> NADPH + H+, proton + Glucono-delta-lactone-6-phosphate | chloroplast | 1.1.1.49 | ATws_4_1G32660 | -
beta-D-glucose-6-phosphate:NADP+ 1-oxoreductase | NADP+ + beta-D-glucose 6-phosphate -> NADPH + H+, proton + Glucono-delta-lactone-6-phosphate | chloroplast | 1.1.1.49 | ATws_4_5G20880 | -
beta-D-glucose-6-phosphate:NADP+ 1-oxoreductase | NADP+ + beta-D-glucose 6-phosphate -> NADPH + H+, proton + Glucono-delta-lactone-6-phosphate | chloroplast | 1.1.1.49 | ATws_4_5G35800 | -
D-Ribulose-5-phosphate 3-epimerase (reversible) | Xylulose 5-phosphate -> Ribulose 5-phosphate | chloroplast | 5.1.3.1 | ATws_4_5G59850 | -
D-Ribulose-5-phosphate 3-epimerase | Ribulose 5-phosphate -> Xylulose 5-phosphate | chloroplast | 5.1.3.1 | ATws_4_5G59850 | -

Genes: ATws_4_3G13970, ATws_4_5G59850, ATws_4_1G18330, ATws_4_1G32660, ATws_4_5G20880, ATws_4_5G35800, ATws_4_4G31790, ATws_4_2G43830, ATws_4_3G55640, ATws_4_5G21170